SRR9220085.asm1 (Gibbons-Lab/2021_microbiome_course_data): PHAs Metabolism
Organism: an organism or community that the file does not name
82 reactions and 2 genes.
The model file names no subsystems; reactions are grouped by the subsystem or pathway that their identifiers have in BiGG, VMH, KEGG or MetaCyc, so a group may be only a fragment of its pathway.

- 3-Oxodecanoyl-CoA + H+ + NADPH <-> (R)-Hydroxydecanoyl-CoA + NADP+ in the cytosol. 3R  3 Hydroxyacyl CoANADP oxidoreductase (EC 1.1.1.36), encoded by k141_11_317.
- (R)-Hydroxydecanoyl-CoA + H2O -> 3 hydroxydecanoic acid + CoA + H+ in the cytosol. R hydroxy acyl CoA thioesterase  C100, encoded by k141_23_24.
- 3 oxo 4Z decenoyl CoA + H+ + NADPH <-> 3 Hydroxy 4Z decenoyl CoA + NADP+ in the cytosol. 3R  3 Hydroxyacyl CoANADP oxidoreductase, encoded by k141_11_317.
- 3 Hydroxy 4Z decenoyl CoA <-> 2 trans 4 cis decadienoyl CoA + H2O in the cytosol. 3 hydroxyacyl Coa dehydratase   R  3 hydroxy  4Z  decenyl CoA, no gene assigned.
- 3 Hydroxy 4Z decenoyl CoA + H2O -> 3 Hydroxy 4Z decenic acid + CoA + H+ in the cytosol. R hydroxy phenyl acyl CoA thioesterase  C101, encoded by k141_23_24.
- 3 Hydroxy 4Z decenic acid + ATP + CoA -> 3 Hydroxy 4Z decenoyl CoA + AMP + Diphosphate in the cytosol. R 3 Hydroxyacid Acyl CoA Synthetase  C101, no gene assigned.
- 3-Oxododecanoyl-CoA + H+ + NADPH <-> (R)-3-Hydroxydodecanoyl-CoA + NADP+ in the cytosol. R  Hydroxyacyl CoANADP oxidoreductase, encoded by k141_11_317.
- (R)-3-Hydroxydodecanoyl-CoA + H2O -> 3 Hydroxydodecanoic acid + CoA + H+ in the cytosol. R hydroxy acyl CoA thioesterase  C120, encoded by k141_23_24.
- 3 Hydroxydodecanoic acid + ATP + CoA -> (R)-3-Hydroxydodecanoyl-CoA + AMP + Diphosphate in the cytosol. R 3 Hydroxyacid Acyl CoA Synthetase  C120, no gene assigned.
- 3 oxo 5Z dodedecenyl CoA + H+ + NADPH <-> (R)-Hydroxydodecanoyl-5-en-CoA + NADP+ in the cytosol. R  Hydroxyacyl CoANADP oxidoreductase, encoded by k141_11_317.
- (R)-Hydroxydodecanoyl-5-en-CoA <-> Trans cis dodedeca 2 5 dienoyl CoA + H2O in the cytosol. 3 hydroxyacyl Coa dehydratase   3R  3 hydroxy  5Z  dodedecenyl CoA, no gene assigned.
- (R)-Hydroxydodecanoyl-5-en-CoA + H2O -> 3 Hydroxydodecanoic 5 en acid + CoA + H+ in the cytosol. R hydroxy acyl CoA thioesterase  C121, encoded by k141_23_24.
- 3 Hydroxydodecanoic 5 en acid + ATP + CoA -> (R)-Hydroxydodecanoyl-5-en-CoA + AMP + Diphosphate in the cytosol. R 3 Hydroxyacid Acyl CoA Synthetase  C121, no gene assigned.
- 3 oxo 6Z dodedecenyl CoA + H+ + NADPH <-> 3 hydroxy 6Z dodedecenyl CoA + NADP+ in the cytosol. R  Hydroxyacyl CoANADP oxidoreductase, encoded by k141_11_317.
- 3 hydroxy 6Z dodedecenyl CoA <-> Trans cis dodedec 2 6 dienoyl CoA + H2O in the cytosol. 3 hydroxyacyl Coa dehydratase   R  3 hydroxy  6Z  dodedecenyl CoA, no gene assigned.
- 3 hydroxy 6Z dodedecenyl CoA + H2O -> 3 Hydroxydodecanoic 6 en acid + CoA + H+ in the cytosol. R hydroxy acyl CoA thioesterase  C121d6, encoded by k141_23_24.
- 3 Hydroxydodecanoic 6 en acid + ATP + CoA -> 3 hydroxy 6Z dodedecenyl CoA + AMP + Diphosphate in the cytosol. R 3 Hydroxyacid Acyl CoA Synthetase  C121d6, no gene assigned.
- 3-Oxotetradecanoyl-CoA + H+ + NADPH <-> (R)-3-hydroxytetradecanoyl-coa + NADP+ in the cytosol. 3R  3 Hydroxyacyl CoANADP oxidoreductase (EC 1.1.1.36), encoded by k141_11_317.
- (R)-3-hydroxytetradecanoyl-coa + H2O -> 3 Hydroxytetradecanoic acid + CoA + H+ in the cytosol. R hydroxy acyl CoA thioesterase  C140, encoded by k141_23_24.
- 3 oxo 5Z tetradecenyl CoA + H+ + NADPH <-> 3 hydroxy 5Z tetradecenyl CoA + NADP+ in the cytosol. R  Hydroxyacyl CoANADP oxidoreductase, encoded by k141_11_317.
- 3 hydroxy 5Z tetradecenyl CoA <-> H2O + Trans cis tetradeca 2 5 dienoyl CoA in the cytosol. 3 hydroxyacyl Coa dehydratase   3R  3 hydroxy  5Z  tetradecenyl CoA, no gene assigned.
- 3 hydroxy 5Z tetradecenyl CoA + H2O -> 3 hydroxy 5Z tetradecenic acid + CoA + H+ in the cytosol. R hydroxy acyl CoA thioesterase  C141, encoded by k141_23_24.
- 3 hydroxy 5Z tetradecenic acid + ATP + CoA -> 3 hydroxy 5Z tetradecenyl CoA + AMP + Diphosphate in the cytosol. R 3 Hydroxyacid Acyl CoA Synthetase  C141, no gene assigned.
- 3 oxo 7Z tetradecenyl CoA + H+ + NADPH <-> (R)-3-hydroxy-cis-myristol-7-eoyl-CoA + NADP+ in the cytosol. R  Hydroxyacyl CoANADP oxidoreductase, encoded by k141_11_317.
- (R)-3-hydroxy-cis-myristol-7-eoyl-CoA <-> H2O + Trans cis tetradeca 2 7 dienoyl CoA in the cytosol. 3 hydroxyacyl Coa dehydratase   3R  3 hydroxy  7Z  tetradecenyl CoA, no gene assigned.
- (R)-3-hydroxy-cis-myristol-7-eoyl-CoA + H2O -> 3 hydroxy cis myristol 7 en + CoA + H+ in the cytosol. R hydroxy acyl CoA thioesterase  C141, encoded by k141_23_24.
- 3 hydroxy cis myristol 7 en + ATP + CoA -> (R)-3-hydroxy-cis-myristol-7-eoyl-CoA + AMP + Diphosphate in the cytosol. R 3 Hydroxyacid Acyl CoA Synthetase  C141, no gene assigned.
- 3 oxo 5Z 8Z tetradec dienyl CoA + H+ + NADPH <-> 3 hydroxy 5Z 8Z tetradecedienyl CoA + NADP+ in the cytosol. R  Hydroxyacyl CoANADP oxidoreductase, encoded by k141_11_317.
- 3 hydroxy 5Z 8Z tetradecedienyl CoA <-> H2O + Trans cis cis tetradec 2 5 8 trienoyl CoA in the cytosol. 3 hydroxyacyl Coa dehydratase   3R  3 hydroxy 5Z 8Z  tetradecedienyl CoA, no gene assigned.
- 3 hydroxy 5Z 8Z tetradecedienyl CoA + H2O -> 3 hydroxy 5Z 8Z tetradecedienic acid + CoA + H+ in the cytosol. R hydroxy acyl CoA thioesterase  C142, encoded by k141_23_24.
- 3 hydroxy 5Z 8Z tetradecedienic acid + ATP + CoA -> 3 hydroxy 5Z 8Z tetradecedienyl CoA + AMP + Diphosphate in the cytosol. R 3 Hydroxyacid Acyl CoA Synthetase  C142, no gene assigned.
- 3-Oxohexanoyl-CoA + H+ + NADPH <-> (R)-Hydroxyhexanoyl-CoA + NADP+ in the cytosol. 3R  3 Hydroxyacyl CoANADP oxidoreductase (EC 1.1.1.36), encoded by k141_11_317.
- (R)-Hydroxyhexanoyl-CoA + H2O -> 3 hydroxyhexanoic acid + CoA + H+ in the cytosol. R hydroxy acyl CoA thioesterase  C60, encoded by k141_23_24.
- 3 hydroxyhexanoic acid + ATP + CoA -> (R)-Hydroxyhexanoyl-CoA + AMP + Diphosphate in the cytosol. R 3 Hydroxyacid Acyl CoA Synthetase  C60, no gene assigned.
- 3 oxoheptanoyl CoA + H+ + NADPH <-> 3 Hydroxyheptanoyl CoA + NADP+ in the cytosol. 3R  3 Hydroxyacyl CoANADP oxidoreductase, encoded by k141_11_317.
- 3 Hydroxyheptanoyl CoA <-> H2O + Hep 2 enoyl CoA in the cytosol. 3 hydroxyacyl Coa dehydratase   3R  3 hydroxyheptanoyl CoA, no gene assigned.
- 3 Hydroxyheptanoyl CoA + H2O -> 3 hydroxyheptanoic acid + CoA + H+ in the cytosol. R hydroxy acyl CoA thioesterase  C70, encoded by k141_23_24.
- 3 hydroxyheptanoic acid + ATP + CoA -> 3 Hydroxyheptanoyl CoA + AMP + Diphosphate in the cytosol. R 3 Hydroxyacid Acyl CoA Synthetase  C70, no gene assigned.
- 3-Oxooctanoyl-CoA + H+ + NADPH <-> (R)-Hydroxyoctanoyl-CoA + NADP+ in the cytosol. 3R  3 Hydroxyacyl CoANADP oxidoreductase (EC 1.1.1.36), encoded by k141_11_317.
- (R)-Hydroxyoctanoyl-CoA + H2O -> 3 hydroxyoctanoic acid + CoA + H+ in the cytosol. R hydroxy acyl CoA thioesterase  C80, encoded by k141_23_24.
- 3 Oxononanoyl CoA + H+ + NADPH <-> 3 Hydroxynonanoyl CoA + NADP+ in the cytosol. 3R  3 Hydroxyacyl CoANADP oxidoreductase, encoded by k141_11_317.
- 3 Hydroxynonanoyl CoA <-> H2O + Nona 2 enoyl CoA in the cytosol. 3 hydroxyacyl Coa dehydratase   3R  3 hydroxynonanoyl CoA, no gene assigned.
- 3 Hydroxynonanoyl CoA + H2O -> 3 hydroxynonanoic acid + CoA + H+ in the cytosol. R hydroxy acyl CoA thioesterase  C90, encoded by k141_23_24.
- 3 hydroxynonanoic acid + ATP + CoA -> 3 Hydroxynonanoyl CoA + AMP + Diphosphate in the cytosol. R 3 Hydroxyacid Acyl CoA Synthetase  C90, no gene assigned.
- 3 Oxophenyldecanoyl CoA + H+ + NADPH <-> 3 Hydroxyphenyldecanoyl CoA + NADP+ in the cytosol. R  Hydroxyacyl CoANADP oxidoreductase, encoded by k141_11_317.
- 3 Hydroxyphenyldecanoyl CoA <-> H2O + Phenyl deca 2 enoyl CoA in the cytosol. 3 hydroxyacyl Coa dehydratase   3R  3 hydroxyphenyldecanoyl CoA, no gene assigned.
- 3 Hydroxyphenyldecanoyl CoA + H2O -> 3 Hydroxy 10 phenyldecanoic acid + CoA + H+ in the cytosol. R hydroxy phenyl acyl CoA thioesterase  Phenyl C100, encoded by k141_23_24.
- 3 Hydroxy 10 phenyldecanoic acid + ATP + CoA -> 3 Hydroxyphenyldecanoyl CoA + AMP + Diphosphate in the cytosol. R 3 Hydroxyacid Acyl CoA Synthetase  Phenyl C100, no gene assigned.
- 3 Oxophenylbutanoyl CoA + H+ + NADPH <-> 3 Hydroxyphenylbutanoyl CoA + NADP+ in the cytosol. R  Hydroxyacyl CoANADP oxidoreductase, encoded by k141_11_317.
- 3 Hydroxyphenylbutanoyl CoA <-> H2O + 4 Phenyl but 2 enoyl CoA in the cytosol. 3 hydroxyacyl Coa dehydratase   3R  3 hydroxyphenylbutanoyl CoA, no gene assigned.
- 3 Hydroxyphenylbutanoyl CoA + H2O -> 3 Hydroxyphenylbutanoic acid + CoA + H+ in the cytosol. R hydroxy phenyl acyl CoA thioesterase  Phenyl C40, encoded by k141_23_24.
- 3 Hydroxyphenylbutanoic acid + ATP + CoA -> 3 Hydroxyphenylbutanoyl CoA + AMP + Diphosphate in the cytosol. R 3 Hydroxyacid Acyl CoA Synthetase  Phenyl C40, no gene assigned.
- 3 Oxophenylpentanoyl CoA + H+ + NADPH <-> 3 Hydroxyphenylpentanoyl CoA + NADP+ in the cytosol. R  Hydroxyacyl CoANADP oxidoreductase, encoded by k141_11_317.
- 3 Hydroxyphenylpentanoyl CoA <-> H2O + Phenyl pent 2 enoyl CoA in the cytosol. 3 hydroxyacyl Coa dehydratase   3R  3 hydroxyphenylpentanoyl CoA, no gene assigned.
- 3 Hydroxyphenylpentanoyl CoA + H2O -> 3 Hydroxy 5 phenylpentanoic acic + CoA + H+ in the cytosol. R hydroxy phenyl acyl CoA thioesterase  Phenyl C50, encoded by k141_23_24.
- 3 Hydroxy 5 phenylpentanoic acic + ATP + CoA -> 3 Hydroxyphenylpentanoyl CoA + AMP + Diphosphate in the cytosol. R 3 Hydroxyacid Acyl CoA Synthetase  Phenyl C50, no gene assigned.
- 3 Oxophenylhexanoyl CoA + H+ + NADPH <-> 3 Hydroxyphenylhexanoyl CoA + NADP+ in the cytosol. R  Hydroxyacyl CoANADP oxidoreductase, encoded by k141_11_317.
- 3 Hydroxyphenylhexanoyl CoA <-> H2O + Phenyl hexa 2 enoyl CoA in the cytosol. 3 hydroxyacyl Coa dehydratase   3R  3 hydroxyphenylhexanoyl CoA, no gene assigned.
- 3 Hydroxyphenylhexanoyl CoA + H2O -> 3 Hydroxy 6 phenylhexanoic acid + CoA + H+ in the cytosol. R hydroxy phenyl acyl CoA thioesterase  Phenyl C60, encoded by k141_23_24.
- 3 Hydroxy 6 phenylhexanoic acid + ATP + CoA -> 3 Hydroxyphenylhexanoyl CoA + AMP + Diphosphate in the cytosol. R 3 Hydroxyacid Acyl CoA Synthetase  Phenyl C60, no gene assigned.
- 3 Oxophenylheptanoyl CoA + H+ + NADPH <-> 3 Hydroxyphenylheptanoyl CoA + NADP+ in the cytosol. R  Hydroxyacyl CoANADP oxidoreductase, encoded by k141_11_317.
- 3 Hydroxyphenylheptanoyl CoA <-> H2O + Phenyl hepta 2 enoyl CoA in the cytosol. 3 hydroxyacyl Coa dehydratase   3R  3 hydroxyphenylheptanoyl CoA, no gene assigned.
- 3 Hydroxyphenylheptanoyl CoA + H2O -> 3 Hydroxy 7 phenylheptanoic acid + CoA + H+ in the cytosol. R hydroxy phenyl acyl CoA thioesterase  Phenyl C70, encoded by k141_23_24.
- 3 Hydroxy 7 phenylheptanoic acid + ATP + CoA -> 3 Hydroxyphenylheptanoyl CoA + AMP + Diphosphate in the cytosol. R 3 Hydroxyacid Acyl CoA Synthetase  Phenyl C70, no gene assigned.
- 3 Oxophenyloctanoyl CoA + H+ + NADPH <-> 3 Hydroxyphenyloctanoyl CoA + NADP+ in the cytosol. R  Hydroxyacyl CoANADP oxidoreductase, encoded by k141_11_317.
- 3 Hydroxyphenyloctanoyl CoA <-> H2O + Phenyl octa 2 enoyl CoA in the cytosol. 3 hydroxyacyl Coa dehydratase   3R  3 hydroxyphenyloctanoyl CoA, no gene assigned.
- 3 Hydroxyphenyloctanoyl CoA + H2O -> 3 Hydroxy 8 phenyloctanoic acid + CoA + H+ in the cytosol. R hydroxy phenyl acyl CoA thioesterase  Phenyl C80, encoded by k141_23_24.
- 3 Hydroxy 8 phenyloctanoic acid + ATP + CoA -> 3 Hydroxyphenyloctanoyl CoA + AMP + Diphosphate in the cytosol. R 3 Hydroxyacid Acyl CoA Synthetase  Phenyl C80, no gene assigned.
- 3 Oxophenylnonanoyl CoA + H+ + NADPH <-> 3 Hydroxyphenylnonanoyl CoA + NADP+ in the cytosol. R  Hydroxyacyl CoANADP oxidoreductase, encoded by k141_11_317.
- 3 Hydroxyphenylnonanoyl CoA <-> H2O + Phenyl nona 2 enoyl CoA in the cytosol. 3 hydroxyacyl Coa dehydratase   3R  3 hydroxyphenylnonanoyl CoA, no gene assigned.
- 3 Hydroxyphenylnonanoyl CoA + H2O -> 3 Hydroxy 9 phenylnonanoic acid + CoA + H+ in the cytosol. R hydroxy phenyl acyl CoA thioesterase  Phenyl C90, encoded by k141_23_24.
- 3 Hydroxy 9 phenylnonanoic acid + ATP + CoA -> 3 Hydroxyphenylnonanoyl CoA + AMP + Diphosphate in the cytosol. R 3 Hydroxyacid Acyl CoA Synthetase  Phenyl C90, no gene assigned.
- 3 Oxo 6 acetylthiohexanoyl CoA + H+ + NADPH <-> 3 Hydroxy 6 acetylthiohexanoyl CoA + NADP+ in the cytosol. R  Hydroxyacyl CoANADP oxidoreductase, encoded by k141_11_317.
- 3 Hydroxy 6 acetylthiohexanoyl CoA <-> 6 acetylthiohex 2 enoyl CoA + H2O in the cytosol. 3 hydroxyacyl Coa dehydratase   3R  3 hydroxy 6 acetylthiohexanoyl CoA, no gene assigned.
- 3 Hydroxy 6 acetylthiohexanoyl CoA + H2O -> 3 Hydroxy 6acetylthiohexanoic acid + CoA + H+ in the cytosol. R hydroxy acetylthio acyl CoA thioesterase  Acetylthio C60, encoded by k141_23_24.
- 3 Hydroxy 6acetylthiohexanoic acid + ATP + CoA -> 3 Hydroxy 6 acetylthiohexanoyl CoA + AMP + Diphosphate in the cytosol. R 3 Hydroxyacid Acyl CoA Synthetase  Acetylthio C60, no gene assigned.
- 3 Hydroxyhexadecanoic acid + ATP + CoA -> 3 Hydroxyhexadecanoyl CoA + AMP + Diphosphate in the cytosol. R 3 Hydroxyacid Acyl CoA Synthetase  C160, no gene assigned.
- 3 Hydroxyhexadecanoyl CoA + H2O -> 3 Hydroxyhexadecanoic acid + CoA + H+ in the cytosol. R hydroxy acyl CoA thioesterase  C160, encoded by k141_23_24.
- 3 Hydroxypentanoic acid + ATP + CoA -> 3 Hydroxpypentoyl CoA + AMP + Diphosphate in the cytosol. R 3 Hydroxyacid Acyl CoA Synthetase  C50, no gene assigned.
- 3 Hydroxpypentoyl CoA + H2O -> 3 Hydroxypentanoic acid + CoA + H+ in the cytosol. R hydroxy acyl CoA thioesterase  C50, encoded by k141_23_24.
- 3 Hydroxy 4 acetylthiobutanoic acid + ATP + CoA -> 3 Hydroxy 4 acetylthiobutanyl CoA + AMP + Diphosphate in the cytosol. R 3 Hydroxyacid Acyl CoA Synthetase  Acetylthio C40, no gene assigned.
- 3 Hydroxy 4 acetylthiobutanyl CoA + H2O -> 3 Hydroxy 4 acetylthiobutanoic acid + CoA + H+ in the cytosol. R hydroxy acetylthio acyl CoA thioesterase  Acetylthio C40, encoded by k141_23_24.